Clostridium_innocuum_HFG2 (aitorres2/Analysis-of-Metabolic-Interactions-in-a-Synthetic-Consortium-Including-Butyrogenic-Gut-Microbes): formate assimilation into 5,10-methylenetetrahydrofolate
Organism: [Clostridium] innocuum
3 reactions and 2 genes.

1. Formate:tetrahydrofolate ligase (ADP-forming) (rxn00690_c0), EC 6.3.4.3
   ATP + Formate + Tetrahydrofolate => Phosphate + ADP + 10-Formyltetrahydrofolate  (cytosol)
   Genes: contig_43_158562_156898

2. 5,10-Methenyltetrahydrofolate 5-hydrolase(decyclizing) (rxn01211_c0), EC 3.5.4.9
   H2O + 5-10-Methenyltetrahydrofolate <=> H+ + 10-Formyltetrahydrofolate  (cytosol)
   Genes: contig_21_21556_22383

3. 5,10-methylenetetrahydrofolate:NADP+ oxidoreductase (rxn00907_c0), EC 1.5.1.5
   NADP + 5-10-Methylenetetrahydrofolate <=> NADPH + 5-10-Methenyltetrahydrofolate  (cytosol)
   Genes: contig_21_21556_22383